Glutathione metabolism in Enorma massiliensis phI
Subsystem of 1118060.3 (emmamglass/ProbioticsAndWomensHealth), a genome-scale metabolic model of Enorma massiliensis phI. It holds 4 reactions and 3 genes.
The model file names no subsystems; reactions are grouped by the subsystem or pathway that their identifiers have in BiGG, VMH, KEGG or MetaCyc, so a group may be only a fragment of its pathway.
Gene identifiers with a prefix, such as caer:CSV91_05530, appear to be sequence matches in KEGG and can belong to other species.

1. Cytosol Aminopeptidase (rxn31689_c), EC 3.4.11.1, 3.4.11.2, 3.4.11.23
   R-S-Cysteinylglycine + H2O ⇌ R-S-Alanine + Glycine  (cytosol)
   Genes: caer:CSV91_05530

2. L-cysteinylglycine dipeptidase (rxn32991_c), EC 3.4.11.1, 3.4.11.2, 3.4.11.23
   Cys-Gly + H2O ⇌ Glycine + L-Cysteine  (cytosol)
   Genes: caer:CSV91_05530

3. Gamma-Glutamylcysteine Synthetase (rxn27893_c), EC 6.3.2.2
   ATP + L-Glutamate + L-Cysteine → gamma-Glutamylcysteine + ADP + Phosphate + H+  (cytosol)
   Genes: cgo:Corgl_1102

4. S-adenosylmethioninamine:cadaverine 3-aminopropyltransferase (rxn12049_c), EC 2.5.1.16
   Cadaverine + S-Adenosylmethioninamine ⇌ Aminopropylcadaverine + H+ + 5-Methylthioadenosine  (cytosol)
   Genes: cgo:Corgl_0597

Genes: cgo:Corgl_1102, caer:CSV91_05530, cgo:Corgl_0597